One subsystem of AGORA2 Burkholderia cenocepacia H111, a genome-scale metabolic model of Burkholderia cenocepacia H111, version 2.01: 4 reactions and 6 genes.

reaction | equation | compartment | EC | gene rule | PMID
salicylate,NADH:oxygen oxidoreductase | 4-Hydroxymethylsalicylate + 2 H+ + NADH + O2 -> 4-Hydroxymethylcatechol + CO2 + H2O + NAD+ | cytosol | 1.14.13.1 | WP_006488721.1 or I35_RS21440 or I35_RS33670 | -
salicylate,NADH:oxygen oxidoreductase | 2 H+ + m-Cresotic acid + NADH + O2 -> 4-Methylcatechol + CO2 + H2O + NAD+ | cytosol | 1.14.13.1 | WP_006488721.1 or I35_RS21440 or I35_RS33670 | -
Spore photoproduct lyase (EC 4.1.99.-) | 2-Methylnaphthalene + Fumarate -> Naphthyl-2-methyl-succinic acid | cytosol | 4.1.99.- | WP_006494862.1 or ribBA or ribB | -
salicylate,NADH:oxygen oxidoreductase | 3-Methylsalicylate + 2 H+ + NADH + O2 -> 3-Methylcatechol + CO2 + H2O + NAD+ | cytosol | 1.14.13.1 | I35_RS21440 or WP_006488721.1 or I35_RS33670 | -

Genes: WP_006488721.1, I35_RS21440, I35_RS33670, WP_006494862.1, ribBA, ribB

Subsystem: Naphthalene degradation